One subsystem of GCA_029023785.1 (dienerlab/2026_strain_course), a genome-scale metabolic model of an organism or community that the file does not name: 15 reactions and 1 gene.

1. Adenosine 5'-monophosphate phosphohydrolase, EC 3.1.3.5
   H2O + AMP -> Phosphate + Adenosine  (cytosol)
   Genes: CP118955_1_1902

2. Cytidine-5'-monophosphate phosphohydrolase, EC 3.1.3.5
   H2O + CMP -> Phosphate + Cytidine  (cytosol)
   Genes: CP118955_1_1902

3. Uridine 5'-monophosphate phosphohydrolase, EC 3.1.3.5
   H2O + UMP -> Phosphate + Uridine  (cytosol)
   Genes: CP118955_1_1902

4. Inosine 5'-monophosphate phosphohydrolase, EC 3.1.3.5
   H2O + IMP -> Phosphate + Inosine  (cytosol)
   Genes: CP118955_1_1902

5. Guanosine 5'-monophosphate phosphohydrolase, EC 3.1.3.5
   H2O + GMP -> Phosphate + Guanosine  (cytosol)
   Genes: CP118955_1_1902

6. Thymidylate 5'-phosphohydrolase, EC 3.1.3.5
   H2O + dTMP -> Phosphate + Thymidine  (cytosol)
   Genes: CP118955_1_1902

7. 2'-Deoxycytidine 5'-monophosphate phosphohydrolase, EC 3.1.3.5
   H2O + dCMP -> Phosphate + Deoxycytidine  (cytosol)
   Genes: CP118955_1_1902

8. 2'-Deoxyguanosine 5'-monophosphate phosphohydrolase, EC 3.1.3.5
   H2O + dGMP -> Phosphate + Deoxyguanosine  (cytosol)
   Genes: CP118955_1_1902

9. 2'-Deoxyadenosine 5'-monophosphate phosphohydrolase, EC 3.1.3.5
   H2O + dAMP -> Phosphate + Deoxyadenosine  (cytosol)
   Genes: CP118955_1_1902

10. 2'-Deoxyuridine 5'-monophosphate phosphohydrolase, EC 3.1.3.5
   H2O + dUMP -> Phosphate + Deoxyuridine  (cytosol)
   Genes: CP118955_1_1902

11. Nicotinamide ribonucleotide phosphohydrolase, EC 3.1.3.5
   H2O + Nicotinamide ribonucleotide -> Phosphate + N-Ribosylnicotinamide  (cytosol)
   Genes: CP118955_1_1902

12. Xanthosine 5'-phosphate phosphohydrolase, EC 3.1.3.5
   H2O + XMP -> Phosphate + Xanthosine  (cytosol)
   Genes: CP118955_1_1902

13. Nicotinate D-ribonucleotide phosphohydrolase, EC 3.1.3.5
   H2O + Nicotinate ribonucleotide -> Phosphate + Nicotinate D-ribonucleoside  (cytosol)
   Genes: CP118955_1_1902

14. 5'-ribonucleotide phosphohydrolase, EC 3.1.3.5
   H2O + 5'-Ribonucleotide -> Phosphate + H+ + Ribonucleoside  (cytosol)
   Genes: CP118955_1_1902

15. 5'-nucleotidase (dIMP), EC 3.1.3.5
   H2O + dIMP -> Phosphate + Deoxyinosine  (cytosol)
   Genes: CP118955_1_1902

Subsystem: tunicamycin biosynthesis